modelPP_PHO (edkerk/pcSecYeastSpecies): Transport (part 25 of 31)
Organism: Komagataella phaffii GS115
6212 reactions and 186 genes.
The model file names no subsystems; reactions are grouped by the subsystem or pathway that their identifiers have in BiGG, VMH, KEGG or MetaCyc, so a group may be only a fragment of its pathway.

- PAS_chr4_0692_folding [cell envelope] -> 13BGHe_no_2_fwd_complex [cytoplasm]. 13BGHe_no_2_fwd_complex_formation, no gene assigned.
- PAS_chr4_0692_folding [cell envelope] -> 13BGH_no_3_fwd_complex [cytoplasm]. 13BGH_no_3_fwd_complex_formation, no gene assigned.
- PAS_chr4_0697_peptide [cytoplasm] -> PAS_chr4_0697_peptide [nucleus]. Importing PAS_chr4_0697 into n, no gene assigned.
- PAS_chr4_0697_subunit [nucleus] -> PAS_chr4_0697_subunit [cytoplasm]. export PAS_chr4_0697 subunit from n, no gene assigned.
- PAS_chr4_0705_peptide [cytoplasm] -> PAS_chr4_0705_peptide [mitochondrion]. Importing PAS_chr4_0705 into m, no gene assigned.
- PAS_chr4_0705_subunit [mitochondrion] -> PAS_chr4_0705_subunit [cytoplasm]. export PAS_chr4_0705 subunit from m, no gene assigned.
- 12 H2O [cytoplasm] + 12 ATP [cytoplasm] + PAS_chr4_0712_translocate_3 [cytoplasm] -> 12 H+ [cytoplasm] + 12 Phosphate [cytoplasm] + 12 ADP [cytoplasm] + PAS_chr4_0712 [endoplasmic reticulum]. PAS_chr4_0712_Post_translation_PSTA_sec_BIP_NEFS_complex, no gene assigned.
- H2O [cytoplasm] + PAS_chr4_0712_translocate_3 [cytoplasm] -> PAS_chr4_0712 [endoplasmic reticulum] + PAS_chr4_0712_sp [endoplasmic reticulum]. PAS_chr4_0712_Signal peptidase, no gene assigned.
- PAS_chr4_0712_sp [endoplasmic reticulum] -> PAS_chr4_0712_sp [cytoplasm]. PAS_chr4_0712_export sp to cytosol, no gene assigned.
- 8 Ubiquitin_for_Transfer [cytoplasm] + PAS_chr4_0712_OG_M1_misf_G5 [endoplasmic reticulum] -> 8 Ubiquitin [cytoplasm] + PAS_chr4_0712_OG_M1_misf_G6 [cytoplasm]. PAS chr4 0712 OG M1 ERADM sec Sbh1p Sss1p Ssh1p Cdc48p Ubx2p Ufd1p Npl4p complex, no gene assigned.
- PAS_chr4_0712_OG_M1_misf_G6 [cytoplasm] -> 2 D-Mannose [endoplasmic reticulum] + PAS_chr4_0712_misfolding [cytoplasm]. PAS chr4 0712 OG M1 ERAD sec Dsk2p Rad23p Png1p Uba1p complex, no gene assigned.
- PAS_chr4_0712_OG_M1_COP_coated [endoplasmic reticulum] -> PAS_chr4_0712_OG_M1_COP_coated [cytoplasm]. PAS_chr4_0712_OG_M1_COPII_common_ERGLA_Sec12p_Sar1p_Sec23p_Sec24p_Erv29p COPII formation, no gene assigned.
- H2O [cytoplasm] + GTP [cytoplasm] + PAS_chr4_0712_OG_M1_COP_coated [cytoplasm] -> H+ [cytoplasm] + Phosphate [cytoplasm] + GDP [cytoplasm] + PAS_chr4_0712_OG_M1 [Golgi]. PAS_chr4_0712_OG_M1_COPII_common_ERGLA_Ypt1p_Uso1p_bug1p_Bet3p_Bet5p_Trs20p_Trs23p_Trs31p_Trs33p COPII fusion, no gene assigned.
- 2 H2O [cytoplasm] + 2 GTP [cytoplasm] + PAS_chr4_0712_OG_M1_GOG_G1_mature [Golgi] -> 2 H+ [cytoplasm] + 2 Phosphate [cytoplasm] + 2 GDP [cytoplasm] + PAS_chr4_0712_OG_M1_GOG_G1_mature_COPI_G1 [cytoplasm]. PAS chr4 0712 OG M1 GOG G1 mature GLER COPI formation Arf1p Gea2p Rer1p Erd2p Cop1p Sec26p Sec27p Sec21p Ret2p Sec28p Ret3p, no gene assigned.
- PAS_chr4_0712_OG_M1_GOG_G1_mature_COPI_G1 [cytoplasm] -> PAS_chr4_0712_mature [endoplasmic reticulum]. PAS chr4 0712 OG M1 GOG G1 mature GLER COPI uncoating and fission Rer1p Ret2p Cop1p Sec27p Sec21p Bet1p, no gene assigned.
- PAS_chr4_0712_mature [endoplasmic reticulum] -> PAS_chr4_0712_folding [endoplasmic reticulum membrane]. PAS_chr4_0712_OG_M1_GOG_G1_mature_GLER3_final demand, no gene assigned.
- PAS_chr4_0712_folding [endoplasmic reticulum membrane] -> DOLPMT1_no_1_fwd_complex [cytoplasm]. DOLPMT1_no_1_fwd_complex_formation, no gene assigned.
- 29 H2O [cytoplasm] + 29 ATP [cytoplasm] + PAS_chr4_0732_translocate_3 [cytoplasm] -> 29 H+ [cytoplasm] + 29 Phosphate [cytoplasm] + 29 ADP [cytoplasm] + PAS_chr4_0732 [endoplasmic reticulum]. PAS_chr4_0732_Post_translation_PSTA_sec_BIP_NEFS_complex, no gene assigned.
- H2O [cytoplasm] + PAS_chr4_0732_translocate_3 [cytoplasm] -> PAS_chr4_0732 [endoplasmic reticulum] + PAS_chr4_0732_sp [endoplasmic reticulum]. PAS_chr4_0732_Signal peptidase, no gene assigned.
- PAS_chr4_0732_sp [endoplasmic reticulum] -> PAS_chr4_0732_sp [cytoplasm]. PAS_chr4_0732_export sp to cytosol, no gene assigned.
- 8 Ubiquitin_for_Transfer [cytoplasm] + PAS_chr4_0732_M9_misf_G5 [endoplasmic reticulum] -> 8 Ubiquitin [cytoplasm] + PAS_chr4_0732_M9_misf_G6 [cytoplasm]. PAS_chr4_0732_M9_Survaliancecplx formation of misfoled protein_Yos9p_Hrd1p_Hrd3p, no gene assigned.
- PAS_chr4_0732_M9_misf_G6 [cytoplasm] -> 2 N-Acetyl-D-glucosamine 1-phosphate [cytoplasm] + 7 D-Mannose [endoplasmic reticulum] + PAS_chr4_0732_misfolding [cytoplasm]. PAS chr4 0732 M9 ERAD sec Dsk2p Rad23p Png1p Uba1p complex, no gene assigned.
- PAS_chr4_0732_M8_COP_coated [endoplasmic reticulum] -> PAS_chr4_0732_M8_COP_coated [cytoplasm]. PAS_chr4_0732_M8_COPII_common_ERGLA_Sec12p_Sar1p_Sec23p_Sec24p_Erv29p COPII formation, no gene assigned.
- H2O [cytoplasm] + GTP [cytoplasm] + PAS_chr4_0732_M8_COP_coated [cytoplasm] -> H+ [cytoplasm] + Phosphate [cytoplasm] + GDP [cytoplasm] + PAS_chr4_0732_M8 [Golgi]. PAS_chr4_0732_M8_COPII_common_ERGLA_Ypt1p_Uso1p_bug1p_Bet3p_Bet5p_Trs20p_Trs23p_Trs31p_Trs33p COPII fusion, no gene assigned.
- PAS_chr4_0732_M8_GNG_G4_mature [Golgi] -> PAS_chr4_0732_folding [Golgi membrane]. PAS chr4 0732 M8 GNG G4 mature transportFromGolgiToOthercompartment, no gene assigned.
- PAS_chr4_0419_folding [nucleus] + PAS_chr4_0732_folding [Golgi membrane] -> NTP1_no_25_fwd_complex [cytoplasm]. NTP1_no_25_fwd_complex_formation, no gene assigned.
- PAS_chr4_0733_peptide [cytoplasm] -> PAS_chr4_0733_peptide [mitochondrion]. Importing PAS_chr4_0733 into m, no gene assigned.
- PAS_chr4_0733_subunit [mitochondrion] -> PAS_chr4_0733_subunit [cytoplasm]. export PAS_chr4_0733 subunit from m, no gene assigned.
- PAS_chr4_0735_peptide [cytoplasm] -> PAS_chr4_0735_peptide [nucleus]. Importing PAS_chr4_0735 into n, no gene assigned.
- PAS_chr4_0735_subunit [nucleus] -> PAS_chr4_0735_subunit [cytoplasm]. export PAS_chr4_0735 subunit from n, no gene assigned.
- 8 H2O [cytoplasm] + 8 ATP [cytoplasm] + PAS_chr4_0737_translocate_3 [cytoplasm] -> 8 H+ [cytoplasm] + 8 Phosphate [cytoplasm] + 8 ADP [cytoplasm] + PAS_chr4_0737 [endoplasmic reticulum]. PAS_chr4_0737_Post_translation_PSTA_sec_BIP_NEFS_complex, no gene assigned.
- H2O [cytoplasm] + PAS_chr4_0737_translocate_3 [cytoplasm] -> PAS_chr4_0737 [endoplasmic reticulum] + PAS_chr4_0737_sp [endoplasmic reticulum]. PAS_chr4_0737_Signal peptidase, no gene assigned.
- PAS_chr4_0737_sp [endoplasmic reticulum] -> PAS_chr4_0737_sp [cytoplasm]. PAS_chr4_0737_export sp to cytosol, no gene assigned.
- 8 Ubiquitin_for_Transfer [cytoplasm] + PAS_chr4_0737_OG_M1_M9_misf_G5 [endoplasmic reticulum] -> 8 Ubiquitin [cytoplasm] + PAS_chr4_0737_OG_M1_M9_misf_G6 [cytoplasm]. PAS_chr4_0737_OG_M1_M9_Survaliancecplx formation of misfoled protein_Yos9p_Hrd1p_Hrd3p, no gene assigned.
- PAS_chr4_0737_OG_M1_M9_misf_G6 [cytoplasm] -> 2 N-Acetyl-D-glucosamine 1-phosphate [cytoplasm] + 8 D-Mannose [endoplasmic reticulum] + PAS_chr4_0737_misfolding [cytoplasm]. PAS chr4 0737 OG M1 M9 ERAD sec Dsk2p Rad23p Png1p Uba1p complex, no gene assigned.
- PAS_chr4_0737_OG_M1_M8_COP_coated [endoplasmic reticulum] -> PAS_chr4_0737_OG_M1_M8_COP_coated [cytoplasm]. PAS_chr4_0737_OG_M1_M8_COPII_common_ERGLA_Sec12p_Sar1p_Sec23p_Sec24p_Erv29p COPII formation, no gene assigned.
- H2O [cytoplasm] + GTP [cytoplasm] + PAS_chr4_0737_OG_M1_M8_COP_coated [cytoplasm] -> H+ [cytoplasm] + Phosphate [cytoplasm] + GDP [cytoplasm] + PAS_chr4_0737_OG_M1_M8 [Golgi]. PAS_chr4_0737_OG_M1_M8_COPII_common_ERGLA_Ypt1p_Uso1p_bug1p_Bet3p_Bet5p_Trs20p_Trs23p_Trs31p_Trs33p COPII fusion, no gene assigned.
- PAS_chr4_0737_OG_M1_M8_GNG_G4_GOG_G1_mature [Golgi] -> PAS_chr4_0737_folding [mitochondrion]. PAS chr4 0737 OG M1 M8 GNG G4 GOG G1 mature transportFromGolgiToOthercompartment, no gene assigned.
- PAS_chr4_0737_folding [mitochondrion] -> C22STDSx_no_3_fwd_complex [cytoplasm]. C22STDSx_no_3_fwd_complex_formation, no gene assigned.
- PAS_chr4_0737_folding [mitochondrion] -> LNS14DMx_no_3_fwd_complex [cytoplasm]. LNS14DMx_no_3_fwd_complex_formation, no gene assigned.
- PAS_chr4_0737_folding [mitochondrion] -> C24STRer_no_2_fwd_complex [cytoplasm]. C24STRer_no_2_fwd_complex_formation, no gene assigned.
- PAS_chr4_0737_folding [mitochondrion] -> SQLErx_no_3_fwd_complex [cytoplasm]. SQLErx_no_3_fwd_complex_formation, no gene assigned.
- 10 H2O [cytoplasm] + 10 ATP [cytoplasm] + PAS_chr4_0743_translocate_3 [cytoplasm] -> 10 H+ [cytoplasm] + 10 Phosphate [cytoplasm] + 10 ADP [cytoplasm] + PAS_chr4_0743 [endoplasmic reticulum]. PAS_chr4_0743_Post_translation_PSTA_sec_BIP_NEFS_complex, no gene assigned.
- H2O [cytoplasm] + PAS_chr4_0743_translocate_3 [cytoplasm] -> PAS_chr4_0743 [endoplasmic reticulum] + PAS_chr4_0743_sp [endoplasmic reticulum]. PAS_chr4_0743_Signal peptidase, no gene assigned.
- PAS_chr4_0743_sp [endoplasmic reticulum] -> PAS_chr4_0743_sp [cytoplasm]. PAS_chr4_0743_export sp to cytosol, no gene assigned.
- 8 Ubiquitin_for_Transfer [cytoplasm] + PAS_chr4_0743_M9_misf_G5 [endoplasmic reticulum] -> 8 Ubiquitin [cytoplasm] + PAS_chr4_0743_M9_misf_G6 [cytoplasm]. PAS chr4 0743 M9 ERADM sec Sbh1p Sss1p Ssh1p Cdc48p Ubx2p Ufd1p Npl4p complex, no gene assigned.
- PAS_chr4_0743_M9_misf_G6 [cytoplasm] -> 4 N-Acetyl-D-glucosamine 1-phosphate [cytoplasm] + 14 D-Mannose [endoplasmic reticulum] + PAS_chr4_0743_misfolding [cytoplasm]. PAS chr4 0743 M9 ERAD sec Dsk2p Rad23p Png1p Uba1p complex, no gene assigned.
- PAS_chr4_0743_M8_COP_coated [endoplasmic reticulum] -> PAS_chr4_0743_M8_COP_coated [cytoplasm]. PAS_chr4_0743_M8_COPII_common_ERGLA_Sec12p_Sar1p_Sec23p_Sec24p_Erv29p COPII formation, no gene assigned.
- H2O [cytoplasm] + GTP [cytoplasm] + PAS_chr4_0743_M8_COP_coated [cytoplasm] -> H+ [cytoplasm] + Phosphate [cytoplasm] + GDP [cytoplasm] + PAS_chr4_0743_M8 [Golgi]. PAS_chr4_0743_M8_COPII_common_ERGLA_Ypt1p_Uso1p_bug1p_Bet3p_Bet5p_Trs20p_Trs23p_Trs31p_Trs33p COPII fusion, no gene assigned.
- 2 H2O [cytoplasm] + 2 GTP [cytoplasm] + PAS_chr4_0743_M8_GNG_G4_mature [Golgi] -> 2 H+ [cytoplasm] + 2 Phosphate [cytoplasm] + 2 GDP [cytoplasm] + PAS_chr4_0743_M8_GNG_G4_mature_COPI_G1 [cytoplasm]. PAS chr4 0743 M8 GNG G4 mature GLER COPI formation Arf1p Gea2p Rer1p Erd2p Cop1p Sec26p Sec27p Sec21p Ret2p Sec28p Ret3p, no gene assigned.
- PAS_chr4_0743_M8_GNG_G4_mature_COPI_G1 [cytoplasm] -> PAS_chr4_0743_mature [endoplasmic reticulum]. PAS chr4 0743 M8 GNG G4 mature GLER COPI uncoating and fission Rer1p Ret2p Cop1p Sec27p Sec21p Bet1p, no gene assigned.
- PAS_chr4_0743_mature [endoplasmic reticulum] -> PAS_chr4_0743_folding [endoplasmic reticulum membrane]. PAS_chr4_0743_M8_GNG_G4_mature_GLER3_final demand, no gene assigned.
- PAS_chr4_0743_folding [endoplasmic reticulum membrane] -> DESAT18_10_no_2_fwd_complex [cytoplasm]. DESAT18_10_no_2_fwd_complex_formation, no gene assigned.
- PAS_chr4_0744_peptide [cytoplasm] -> PAS_chr4_0744_peptide [mitochondrion]. Importing PAS_chr4_0744 into m, no gene assigned.
- PAS_chr4_0744_subunit [mitochondrion] -> PAS_chr4_0744_subunit [cytoplasm]. export PAS_chr4_0744 subunit from m, no gene assigned.
- 19 H2O [cytoplasm] + 19 ATP [cytoplasm] + PAS_chr4_0777_translocate_3 [cytoplasm] -> 19 H+ [cytoplasm] + 19 Phosphate [cytoplasm] + 19 ADP [cytoplasm] + PAS_chr4_0777 [endoplasmic reticulum]. PAS_chr4_0777_Post_translation_PSTA_sec_BIP_NEFS_complex, no gene assigned.
- H2O [cytoplasm] + PAS_chr4_0777_translocate_3 [cytoplasm] -> PAS_chr4_0777 [endoplasmic reticulum] + PAS_chr4_0777_sp [endoplasmic reticulum]. PAS_chr4_0777_Signal peptidase, no gene assigned.
- PAS_chr4_0777_sp [endoplasmic reticulum] -> PAS_chr4_0777_sp [cytoplasm]. PAS_chr4_0777_export sp to cytosol, no gene assigned.
- 8 Ubiquitin_for_Transfer [cytoplasm] + PAS_chr4_0777_M9_misf_G5 [endoplasmic reticulum] -> 8 Ubiquitin [cytoplasm] + PAS_chr4_0777_M9_misf_G6 [cytoplasm]. PAS chr4 0777 M9 ERADM sec Sbh1p Sss1p Ssh1p Cdc48p Ubx2p Ufd1p Npl4p complex, no gene assigned.
- PAS_chr4_0777_M9_misf_G6 [cytoplasm] -> 4 N-Acetyl-D-glucosamine 1-phosphate [cytoplasm] + 14 D-Mannose [endoplasmic reticulum] + PAS_chr4_0777_misfolding [cytoplasm]. PAS chr4 0777 M9 ERAD sec Dsk2p Rad23p Png1p Uba1p complex, no gene assigned.
- PAS_chr4_0777_M8_COP_coated [endoplasmic reticulum] -> PAS_chr4_0777_M8_COP_coated [cytoplasm]. PAS_chr4_0777_M8_COPII_common_ERGLA_Sec12p_Sar1p_Sec23p_Sec24p_Erv29p COPII formation, no gene assigned.
- H2O [cytoplasm] + GTP [cytoplasm] + PAS_chr4_0777_M8_COP_coated [cytoplasm] -> H+ [cytoplasm] + Phosphate [cytoplasm] + GDP [cytoplasm] + PAS_chr4_0777_M8 [Golgi]. PAS_chr4_0777_M8_COPII_common_ERGLA_Ypt1p_Uso1p_bug1p_Bet3p_Bet5p_Trs20p_Trs23p_Trs31p_Trs33p COPII fusion, no gene assigned.
- 2 H2O [cytoplasm] + 2 GTP [cytoplasm] + PAS_chr4_0777_M8_GNG_G4_mature [Golgi] -> 2 H+ [cytoplasm] + 2 Phosphate [cytoplasm] + 2 GDP [cytoplasm] + PAS_chr4_0777_M8_GNG_G4_mature_COPI_G1 [cytoplasm]. PAS chr4 0777 M8 GNG G4 mature GLER COPI formation Arf1p Gea2p Rer1p Erd2p Cop1p Sec26p Sec27p Sec21p Ret2p Sec28p Ret3p, no gene assigned.
- PAS_chr4_0777_M8_GNG_G4_mature_COPI_G1 [cytoplasm] -> PAS_chr4_0777_mature [endoplasmic reticulum]. PAS chr4 0777 M8 GNG G4 mature GLER COPI uncoating and fission Rer1p Ret2p Cop1p Sec27p Sec21p Bet1p, no gene assigned.
- PAS_chr4_0777_mature [endoplasmic reticulum] -> PAS_chr4_0777_folding [endoplasmic reticulum membrane]. PAS_chr4_0777_M8_GNG_G4_mature_GLER3_final demand, no gene assigned.
- PAS_chr4_0777_folding [endoplasmic reticulum membrane] -> OPMT1_no_3_fwd_complex [cytoplasm]. OPMT1_no_3_fwd_complex_formation, no gene assigned.
- PAS_chr4_0777_folding [endoplasmic reticulum membrane] -> OPMT2_no_3_fwd_complex [cytoplasm]. OPMT2_no_3_fwd_complex_formation, no gene assigned.
- PAS_chr4_0777_folding [endoplasmic reticulum membrane] -> dolpmmer_no_2_fwd_complex [cytoplasm]. dolpmmer_no_2_fwd_complex_formation, no gene assigned.
- PAS_chr4_0777_folding [endoplasmic reticulum membrane] -> OGLYCOS_no_3_fwd_complex [cytoplasm]. OGLYCOS_no_3_fwd_complex_formation, no gene assigned.
- PAS_chr4_0777_folding [endoplasmic reticulum membrane] -> OGLYCOS_no_3_rvs_complex [cytoplasm]. OGLYCOS_no_3_rvs_complex_formation, no gene assigned.
- 7 H2O [cytoplasm] + 7 ATP [cytoplasm] + PAS_chr4_0780_translocate_3 [cytoplasm] -> 7 H+ [cytoplasm] + 7 Phosphate [cytoplasm] + 7 ADP [cytoplasm] + PAS_chr4_0780 [endoplasmic reticulum]. PAS_chr4_0780_Post_translation_PSTA_sec_BIP_NEFS_complex, no gene assigned.
- H2O [cytoplasm] + PAS_chr4_0780_translocate_3 [cytoplasm] -> PAS_chr4_0780 [endoplasmic reticulum] + PAS_chr4_0780_sp [endoplasmic reticulum]. PAS_chr4_0780_Signal peptidase, no gene assigned.
- PAS_chr4_0780_sp [endoplasmic reticulum] -> PAS_chr4_0780_sp [cytoplasm]. PAS_chr4_0780_export sp to cytosol, no gene assigned.
- 8 Ubiquitin_for_Transfer [cytoplasm] + PAS_chr4_0780_misf_G5 [endoplasmic reticulum] -> 8 Ubiquitin [cytoplasm] + PAS_chr4_0780_misf_G6 [cytoplasm]. PAS_chr4_0780_ERADM_sec_Sbh1p_Sss1p_Ssh1p_Cdc48p_Ubx2p_Ufd1p_Npl4p_complex, no gene assigned.
- PAS_chr4_0780_COP_coated [endoplasmic reticulum] -> PAS_chr4_0780_COP_coated [cytoplasm]. PAS_chr4_0780_COPII_common_ERGLA_Sec12p_Sar1p_Sec23p_Sec24p_Erv29p COPII formation, no gene assigned.
- H2O [cytoplasm] + GTP [cytoplasm] + PAS_chr4_0780_COP_coated [cytoplasm] -> H+ [cytoplasm] + Phosphate [cytoplasm] + GDP [cytoplasm] + PAS_chr4_0780 [Golgi]. PAS_chr4_0780_COPII_common_ERGLA_Ypt1p_Uso1p_bug1p_Bet3p_Bet5p_Trs20p_Trs23p_Trs31p_Trs33p COPII fusion, no gene assigned.
- 2 H2O [cytoplasm] + 2 GTP [cytoplasm] + PAS_chr4_0780_mature [Golgi] -> 2 H+ [cytoplasm] + 2 Phosphate [cytoplasm] + 2 GDP [cytoplasm] + PAS_chr4_0780_mature_COPI_G1 [cytoplasm]. PAS chr4 0780 mature GLER COPI formation Arf1p Gea2p Rer1p Erd2p Cop1p Sec26p Sec27p Sec21p Ret2p Sec28p Ret3p, no gene assigned.
- PAS_chr4_0780_mature_COPI_G1 [cytoplasm] -> PAS_chr4_0780_mature [endoplasmic reticulum]. PAS chr4 0780 mature GLER COPI uncoating and fission Rer1p Ret2p Cop1p Sec27p Sec21p Bet1p, no gene assigned.
- PAS_chr4_0780_mature [endoplasmic reticulum] -> PAS_chr4_0780_folding [endoplasmic reticulum membrane]. PAS_chr4_0780_mature_GLER3_final demand, no gene assigned.
- PAS_chr4_0780_folding [endoplasmic reticulum membrane] -> EAR100ym_no_1_fwd_complex [cytoplasm]. EAR100ym_no_1_fwd_complex_formation, no gene assigned.
- PAS_chr4_0780_folding [endoplasmic reticulum membrane] -> EAR100ym_no_1_rvs_complex [cytoplasm]. EAR100ym_no_1_rvs_complex_formation, no gene assigned.
- PAS_chr4_0780_folding [endoplasmic reticulum membrane] -> EAR120ym_no_1_fwd_complex [cytoplasm]. EAR120ym_no_1_fwd_complex_formation, no gene assigned.
- PAS_chr4_0780_folding [endoplasmic reticulum membrane] -> EAR120ym_no_1_rvs_complex [cytoplasm]. EAR120ym_no_1_rvs_complex_formation, no gene assigned.
- PAS_chr4_0780_folding [endoplasmic reticulum membrane] -> EAR140ym_no_1_fwd_complex [cytoplasm]. EAR140ym_no_1_fwd_complex_formation, no gene assigned.
- PAS_chr4_0780_folding [endoplasmic reticulum membrane] -> EAR140ym_no_1_rvs_complex [cytoplasm]. EAR140ym_no_1_rvs_complex_formation, no gene assigned.
- PAS_chr4_0780_folding [endoplasmic reticulum membrane] -> EAR160ym_no_1_fwd_complex [cytoplasm]. EAR160ym_no_1_fwd_complex_formation, no gene assigned.
- PAS_chr4_0780_folding [endoplasmic reticulum membrane] -> EAR160ym_no_1_rvs_complex [cytoplasm]. EAR160ym_no_1_rvs_complex_formation, no gene assigned.
- PAS_chr4_0780_folding [endoplasmic reticulum membrane] -> EAR180xm_no_1_fwd_complex [cytoplasm]. EAR180xm_no_1_fwd_complex_formation, no gene assigned.
- PAS_chr4_0780_folding [endoplasmic reticulum membrane] -> EAR180xm_no_1_rvs_complex [cytoplasm]. EAR180xm_no_1_rvs_complex_formation, no gene assigned.
- PAS_chr4_0780_folding [endoplasmic reticulum membrane] -> EAR40ym_no_1_fwd_complex [cytoplasm]. EAR40ym_no_1_fwd_complex_formation, no gene assigned.
- PAS_chr4_0780_folding [endoplasmic reticulum membrane] -> EAR40ym_no_1_rvs_complex [cytoplasm]. EAR40ym_no_1_rvs_complex_formation, no gene assigned.
- PAS_chr4_0780_folding [endoplasmic reticulum membrane] -> EAR60ym_no_1_fwd_complex [cytoplasm]. EAR60ym_no_1_fwd_complex_formation, no gene assigned.
- PAS_chr4_0780_folding [endoplasmic reticulum membrane] -> EAR60ym_no_1_rvs_complex [cytoplasm]. EAR60ym_no_1_rvs_complex_formation, no gene assigned.
- PAS_chr4_0780_folding [endoplasmic reticulum membrane] -> EAR80ym_no_1_fwd_complex [cytoplasm]. EAR80ym_no_1_fwd_complex_formation, no gene assigned.
- PAS_chr4_0780_folding [endoplasmic reticulum membrane] -> EAR80ym_no_1_rvs_complex [cytoplasm]. EAR80ym_no_1_rvs_complex_formation, no gene assigned.
- PAS_chr4_0780_folding [endoplasmic reticulum membrane] -> FAE4_14_no_1_fwd_complex [cytoplasm]. FAE4_14_no_1_fwd_complex_formation, no gene assigned.
- PAS_chr4_0780_folding [endoplasmic reticulum membrane] -> FAE4_16_no_1_fwd_complex [cytoplasm]. FAE4_16_no_1_fwd_complex_formation, no gene assigned.
- PAS_chr4_0780_folding [endoplasmic reticulum membrane] -> FAE4_18_no_1_fwd_complex [cytoplasm]. FAE4_18_no_1_fwd_complex_formation, no gene assigned.
- PAS_chr4_0780_folding [endoplasmic reticulum membrane] -> FAE4_20_no_1_fwd_complex [cytoplasm]. FAE4_20_no_1_fwd_complex_formation, no gene assigned.
- PAS_chr4_0780_folding [endoplasmic reticulum membrane] -> FAE4_22_no_1_fwd_complex [cytoplasm]. FAE4_22_no_1_fwd_complex_formation, no gene assigned.
- PAS_chr4_0780_folding [endoplasmic reticulum membrane] -> FAE4_24_no_1_fwd_complex [cytoplasm]. FAE4_24_no_1_fwd_complex_formation, no gene assigned.
- PAS_chr4_0780_folding [endoplasmic reticulum membrane] -> FAE4_26_no_1_fwd_complex [cytoplasm]. FAE4_26_no_1_fwd_complex_formation, no gene assigned.
- 8 H2O [cytoplasm] + 8 ATP [cytoplasm] + PAS_chr4_0784_translocate_3 [cytoplasm] -> 8 H+ [cytoplasm] + 8 Phosphate [cytoplasm] + 8 ADP [cytoplasm] + PAS_chr4_0784 [endoplasmic reticulum]. PAS_chr4_0784_Post_translation_PSTA_sec_BIP_NEFS_complex, no gene assigned.
- H2O [cytoplasm] + PAS_chr4_0784_translocate_3 [cytoplasm] -> PAS_chr4_0784 [endoplasmic reticulum] + PAS_chr4_0784_sp [endoplasmic reticulum]. PAS_chr4_0784_Signal peptidase, no gene assigned.
- PAS_chr4_0784_sp [endoplasmic reticulum] -> PAS_chr4_0784_sp [cytoplasm]. PAS_chr4_0784_export sp to cytosol, no gene assigned.
- 8 Ubiquitin_for_Transfer [cytoplasm] + PAS_chr4_0784_M9_misf_G5 [endoplasmic reticulum] -> 8 Ubiquitin [cytoplasm] + PAS_chr4_0784_M9_misf_G6 [cytoplasm]. PAS chr4 0784 M9 ERADM sec Sbh1p Sss1p Ssh1p Cdc48p Ubx2p Ufd1p Npl4p complex, no gene assigned.
- PAS_chr4_0784_M9_misf_G6 [cytoplasm] -> 2 N-Acetyl-D-glucosamine 1-phosphate [cytoplasm] + 7 D-Mannose [endoplasmic reticulum] + PAS_chr4_0784_misfolding [cytoplasm]. PAS chr4 0784 M9 ERAD sec Dsk2p Rad23p Png1p Uba1p complex, no gene assigned.
- PAS_chr4_0784_M8_COP_coated [endoplasmic reticulum] -> PAS_chr4_0784_M8_COP_coated [cytoplasm]. PAS_chr4_0784_M8_COPII_common_ERGLA_Sec12p_Sar1p_Sec23p_Sec24p_Erv29p COPII formation, no gene assigned.
- H2O [cytoplasm] + GTP [cytoplasm] + PAS_chr4_0784_M8_COP_coated [cytoplasm] -> H+ [cytoplasm] + Phosphate [cytoplasm] + GDP [cytoplasm] + PAS_chr4_0784_M8 [Golgi]. PAS_chr4_0784_M8_COPII_common_ERGLA_Ypt1p_Uso1p_bug1p_Bet3p_Bet5p_Trs20p_Trs23p_Trs31p_Trs33p COPII fusion, no gene assigned.
- 2 H2O [cytoplasm] + 2 GTP [cytoplasm] + PAS_chr4_0784_M8_GNG_G4_mature [Golgi] -> 2 H+ [cytoplasm] + 2 Phosphate [cytoplasm] + 2 GDP [cytoplasm] + PAS_chr4_0784_M8_GNG_G4_mature_COPI_G1 [cytoplasm]. PAS chr4 0784 M8 GNG G4 mature GLER COPI formation Arf1p Gea2p Rer1p Erd2p Cop1p Sec26p Sec27p Sec21p Ret2p Sec28p Ret3p, no gene assigned.
- PAS_chr4_0784_M8_GNG_G4_mature_COPI_G1 [cytoplasm] -> PAS_chr4_0784_mature [endoplasmic reticulum]. PAS chr4 0784 M8 GNG G4 mature GLER COPI uncoating and fission Rer1p Ret2p Cop1p Sec27p Sec21p Bet1p, no gene assigned.
- PAS_chr4_0784_mature [endoplasmic reticulum] -> PAS_chr4_0784_folding [endoplasmic reticulum membrane]. PAS_chr4_0784_M8_GNG_G4_mature_GLER3_final demand, no gene assigned.
- PAS_chr4_0784_folding [endoplasmic reticulum membrane] -> GLYCt_no_3_fwd_complex [cytoplasm]. GLYCt_no_3_fwd_complex_formation, no gene assigned.
- PAS_chr4_0784_folding [endoplasmic reticulum membrane] -> GLYCt_no_3_rvs_complex [cytoplasm]. GLYCt_no_3_rvs_complex_formation, no gene assigned.
- PAS_chr4_0788_peptide [cytoplasm] -> PAS_chr4_0788_peptide [mitochondrion]. Importing PAS_chr4_0788 into m, no gene assigned.
- PAS_chr4_0788_subunit [mitochondrion] -> PAS_chr4_0788_subunit [cytoplasm]. export PAS_chr4_0788 subunit from m, no gene assigned.
- PAS_chr4_0795_peptide [cytoplasm] -> PAS_chr4_0795_peptide [mitochondrion]. Importing PAS_chr4_0795 into m, no gene assigned.
- PAS_chr4_0795_subunit [mitochondrion] -> PAS_chr4_0795_subunit [cytoplasm]. export PAS_chr4_0795 subunit from m, no gene assigned.
- H2O [cytoplasm] + PAS_chr4_0806_translocate_3 [cytoplasm] -> PAS_chr4_0806 [endoplasmic reticulum] + PAS_chr4_0806_sp [endoplasmic reticulum]. PAS_chr4_0806 Signal peptidase, no gene assigned.
- PAS_chr4_0806_sp [endoplasmic reticulum] -> PAS_chr4_0806_sp [cytoplasm]. PAS_chr4_0806_export sp to cytosol, no gene assigned.
- 8 Ubiquitin_for_Transfer [cytoplasm] + PAS_chr4_0806_M9_misf_G5 [endoplasmic reticulum] -> 8 Ubiquitin [cytoplasm] + PAS_chr4_0806_M9_misf_G6 [cytoplasm]. PAS_chr4_0806_M9_Survaliancecplx formation of misfoled protein_Yos9p_Hrd1p_Hrd3p, no gene assigned.
- PAS_chr4_0806_M9_misf_G6 [cytoplasm] -> 4 N-Acetyl-D-glucosamine 1-phosphate [cytoplasm] + 14 D-Mannose [endoplasmic reticulum] + PAS_chr4_0806_misfolding [cytoplasm]. PAS chr4 0806 M9 ERAD sec Dsk2p Rad23p Png1p Uba1p complex, no gene assigned.
- PAS_chr4_0806_M8_COP_coated [endoplasmic reticulum] -> PAS_chr4_0806_M8_COP_coated [cytoplasm]. PAS_chr4_0806_M8_COPII_common_ERGLA_Sec12p_Sar1p_Sec23p_Sec24p_Erv29p COPII formation, no gene assigned.
- H2O [cytoplasm] + GTP [cytoplasm] + PAS_chr4_0806_M8_COP_coated [cytoplasm] -> H+ [cytoplasm] + Phosphate [cytoplasm] + GDP [cytoplasm] + PAS_chr4_0806_M8 [Golgi]. PAS_chr4_0806_M8_COPII_common_ERGLA_Ypt1p_Uso1p_Bet3p_Bet5p_Trs20p_Trs23p_Trs31p_Trs33p COPII fusion, no gene assigned.
- 2 H2O [cytoplasm] + 2 GTP [cytoplasm] + PAS_chr4_0806_M8_GNG_G4_mature [Golgi] -> 2 H+ [cytoplasm] + 2 Phosphate [cytoplasm] + 2 GDP [cytoplasm] + PAS_chr4_0806_M8_GNG_G4_mature_COPI_G1 [cytoplasm]. PAS chr4 0806 M8 GNG G4 mature GLER COPI formation Arf1p Gea2p Rer1p Erd2p Cop1p Sec26p Sec27p Sec21p Ret2p Sec28p Ret3p, no gene assigned.
- PAS_chr4_0806_M8_GNG_G4_mature_COPI_G1 [cytoplasm] -> PAS_chr4_0806_mature [endoplasmic reticulum]. PAS chr4 0806 M8 GNG G4 mature GLER COPI uncoating and fission Rer1p Ret2p Cop1p Sec27p Sec21p Bet1p, no gene assigned.
- PAS_chr4_0806_mature [endoplasmic reticulum] -> PAS_chr4_0806_folding [endoplasmic reticulum membrane]. PAS_chr4_0806_M8_GNG_G4_mature_GLER3_final demand, no gene assigned.
- PAS_chr4_0806_folding [endoplasmic reticulum membrane] -> NFTYROX_no_1_fwd_complex [cytoplasm]. NFTYROX_no_1_fwd_complex_formation, no gene assigned.
- PAS_chr4_0806_folding [endoplasmic reticulum membrane] -> C22STDS_no_1_fwd_complex [cytoplasm]. C22STDS_no_1_fwd_complex_formation, no gene assigned.
- PAS_chr4_0806_folding [endoplasmic reticulum membrane] -> LNS14DM_no_3_fwd_complex [cytoplasm]. LNS14DM_no_3_fwd_complex_formation, no gene assigned.
- PAS_chr4_0806_folding [endoplasmic reticulum membrane] -> SQLEr_no_1_fwd_complex [cytoplasm]. SQLEr_no_1_fwd_complex_formation, no gene assigned.
- PAS_chr4_0819_peptide [cytoplasm] -> PAS_chr4_0819_peptide [mitochondrion]. Importing PAS_chr4_0819 into m, no gene assigned.
- PAS_chr4_0819_subunit [mitochondrion] -> PAS_chr4_0819_subunit [cytoplasm]. export PAS_chr4_0819 subunit from m, no gene assigned.
- PAS_chr4_0821_peptide [cytoplasm] -> PAS_chr4_0821_peptide [peroxisome]. Importing PAS_chr4_0821 into p, no gene assigned.
- PAS_chr4_0821_subunit [peroxisome] -> PAS_chr4_0821_subunit [cytoplasm]. export PAS_chr4_0821 subunit from p, no gene assigned.
- H2O [cytoplasm] + PAS_chr4_0830_translocate_3 [cytoplasm] -> PAS_chr4_0830 [endoplasmic reticulum] + PAS_chr4_0830_sp [endoplasmic reticulum]. PAS_chr4_0830 Signal peptidase, no gene assigned.
- PAS_chr4_0830_sp [endoplasmic reticulum] -> PAS_chr4_0830_sp [cytoplasm]. PAS_chr4_0830_export sp to cytosol, no gene assigned.
- 8 Ubiquitin_for_Transfer [cytoplasm] + PAS_chr4_0830_OG_M1_M9_misf_G5 [endoplasmic reticulum] -> 8 Ubiquitin [cytoplasm] + PAS_chr4_0830_OG_M1_M9_misf_G6 [cytoplasm]. PAS_chr4_0830_OG_M1_M9_Survaliancecplx formation of misfoled protein_Yos9p_Hrd1p_Hrd3p, no gene assigned.
- PAS_chr4_0830_OG_M1_M9_misf_G6 [cytoplasm] -> 2 N-Acetyl-D-glucosamine 1-phosphate [cytoplasm] + 8 D-Mannose [endoplasmic reticulum] + PAS_chr4_0830_misfolding [cytoplasm]. PAS chr4 0830 OG M1 M9 ERAD sec Dsk2p Rad23p Png1p Uba1p complex, no gene assigned.
- PAS_chr4_0830_OG_M1_M8_COP_coated [endoplasmic reticulum] -> PAS_chr4_0830_OG_M1_M8_COP_coated [cytoplasm]. PAS_chr4_0830_OG_M1_M8_COPII_common_ERGLA_Sec12p_Sar1p_Sec23p_Sec24p_Erv29p COPII formation, no gene assigned.
- H2O [cytoplasm] + GTP [cytoplasm] + PAS_chr4_0830_OG_M1_M8_COP_coated [cytoplasm] -> H+ [cytoplasm] + Phosphate [cytoplasm] + GDP [cytoplasm] + PAS_chr4_0830_OG_M1_M8 [Golgi]. PAS_chr4_0830_OG_M1_M8_COPII_common_ERGLA_Ypt1p_Uso1p_bug1p_Bet3p_Bet5p_Trs20p_Trs23p_Trs31p_Trs33p COPII fusion, no gene assigned.
- PAS_chr4_0830_OG_M1_M8_GNG_G4_GOG_G1_mature [Golgi] -> PAS_chr4_0830_folding [mitochondrion]. PAS chr4 0830 OG M1 M8 GNG G4 GOG G1 mature transportFromGolgiToOthercompartment, no gene assigned.
- PAS_chr4_0830_folding [mitochondrion] -> KYN3OX_no_1_fwd_complex [cytoplasm]. KYN3OX_no_1_fwd_complex_formation, no gene assigned.
- 16 H2O [cytoplasm] + 16 ATP [cytoplasm] + PAS_chr4_0836_translocate_3 [cytoplasm] -> 16 H+ [cytoplasm] + 16 Phosphate [cytoplasm] + 16 ADP [cytoplasm] + PAS_chr4_0836 [endoplasmic reticulum]. PAS_chr4_0836_Post_translation_PSTA_sec_BIP_NEFS_complex, no gene assigned.
- H2O [cytoplasm] + PAS_chr4_0836_translocate_3 [cytoplasm] -> PAS_chr4_0836 [endoplasmic reticulum] + PAS_chr4_0836_sp [endoplasmic reticulum]. PAS_chr4_0836_Signal peptidase, no gene assigned.
- PAS_chr4_0836_sp [endoplasmic reticulum] -> PAS_chr4_0836_sp [cytoplasm]. PAS_chr4_0836_export sp to cytosol, no gene assigned.
- 8 Ubiquitin_for_Transfer [cytoplasm] + PAS_chr4_0836_misf_G5 [endoplasmic reticulum] -> 8 Ubiquitin [cytoplasm] + PAS_chr4_0836_misf_G6 [cytoplasm]. PAS_chr4_0836_Survaliancecplx formation of misfoled protein_Yos9p_Hrd1p_Hrd3p, no gene assigned.
- PAS_chr4_0836_COP_coated [endoplasmic reticulum] -> PAS_chr4_0836_COP_coated [cytoplasm]. PAS_chr4_0836_COPII_common_ERGLA_Sec12p_Sar1p_Sec23p_Sec24p_Erv29p COPII formation, no gene assigned.
- H2O [cytoplasm] + GTP [cytoplasm] + PAS_chr4_0836_COP_coated [cytoplasm] -> H+ [cytoplasm] + Phosphate [cytoplasm] + GDP [cytoplasm] + PAS_chr4_0836 [Golgi]. PAS_chr4_0836_COPII_common_ERGLA_Ypt1p_Uso1p_bug1p_Bet3p_Bet5p_Trs20p_Trs23p_Trs31p_Trs33p COPII fusion, no gene assigned.
- H2O [cytoplasm] + GTP [cytoplasm] + PAS_chr4_0836_mature [Golgi] -> H+ [cytoplasm] + Phosphate [cytoplasm] + GDP [cytoplasm] + PAS_chr4_0836_folding [cell envelope]. PAS chr4 0836 mature LDSV Arf1p Sec3p Sec5p Sec6p Sec8p Sec10p Sec15p Exo70p Exo84p Sec4p Chc1p Clc1p, no gene assigned.
- PAS_chr4_0836_folding [cell envelope] -> PTRCt3i_no_2_fwd_complex [cytoplasm]. PTRCt3i_no_2_fwd_complex_formation, no gene assigned.
- PAS_chr4_0836_folding [cell envelope] -> SPMDt3i_no_2_fwd_complex [cytoplasm]. SPMDt3i_no_2_fwd_complex_formation, no gene assigned.
- PAS_chr4_0836_folding [cell envelope] -> SPRMt2i_no_2_fwd_complex [cytoplasm]. SPRMt2i_no_2_fwd_complex_formation, no gene assigned.
- H2O [cytoplasm] + PAS_chr4_0840_translocate_3 [cytoplasm] -> PAS_chr4_0840 [endoplasmic reticulum] + PAS_chr4_0840_sp [endoplasmic reticulum]. PAS_chr4_0840 Signal peptidase, no gene assigned.
- PAS_chr4_0840_sp [endoplasmic reticulum] -> PAS_chr4_0840_sp [cytoplasm]. PAS_chr4_0840_export sp to cytosol, no gene assigned.
- 8 Ubiquitin_for_Transfer [cytoplasm] + PAS_chr4_0840_misf_G5 [endoplasmic reticulum] -> 8 Ubiquitin [cytoplasm] + PAS_chr4_0840_misf_G6 [cytoplasm]. PAS_chr4_0840_Survaliancecplx formation of misfoled protein_Yos9p_Hrd1p_Hrd3p, no gene assigned.
- PAS_chr4_0840_COP_coated [endoplasmic reticulum] -> PAS_chr4_0840_COP_coated [cytoplasm]. PAS_chr4_0840_COPII_common_ERGLA_Sec12p_Sar1p_Sec23p_Sec24p_Erv29p COPII formation, no gene assigned.
- H2O [cytoplasm] + GTP [cytoplasm] + PAS_chr4_0840_COP_coated [cytoplasm] -> H+ [cytoplasm] + Phosphate [cytoplasm] + GDP [cytoplasm] + PAS_chr4_0840 [Golgi]. PAS_chr4_0840_COPII_common_ERGLA_Ypt1p_Uso1p_Bet3p_Bet5p_Trs20p_Trs23p_Trs31p_Trs33p COPII fusion, no gene assigned.
- 2 H2O [cytoplasm] + 2 GTP [cytoplasm] + PAS_chr4_0840_mature [Golgi] -> 2 H+ [cytoplasm] + 2 Phosphate [cytoplasm] + 2 GDP [cytoplasm] + PAS_chr4_0840_mature_COPI_G1 [cytoplasm]. PAS chr4 0840 mature GLER COPI formation Arf1p Gea2p Rer1p Erd2p Cop1p Sec26p Sec27p Sec21p Ret2p Sec28p Ret3p, no gene assigned.
- PAS_chr4_0840_mature_COPI_G1 [cytoplasm] -> PAS_chr4_0840_mature [endoplasmic reticulum]. PAS chr4 0840 mature GLER COPI uncoating and fission Rer1p Ret2p Cop1p Sec27p Sec21p Bet1p, no gene assigned.
- PAS_chr4_0866_peptide [cytoplasm] -> PAS_chr4_0866_peptide [vacuolar membrane]. Importing PAS_chr4_0866 into vm, no gene assigned.
- PAS_chr4_0866_subunit [vacuolar membrane] -> PAS_chr4_0866_subunit [cytoplasm]. export PAS_chr4_0866 subunit from vm, no gene assigned.
- 5 H2O [cytoplasm] + 5 ATP [cytoplasm] + PAS_chr4_0874_translocate_3 [cytoplasm] -> 5 H+ [cytoplasm] + 5 Phosphate [cytoplasm] + 5 ADP [cytoplasm] + PAS_chr4_0874 [endoplasmic reticulum]. PAS_chr4_0874_Post_translation_PSTA_sec_BIP_NEFS_complex, no gene assigned.
- H2O [cytoplasm] + PAS_chr4_0874_translocate_3 [cytoplasm] -> PAS_chr4_0874 [endoplasmic reticulum] + PAS_chr4_0874_sp [endoplasmic reticulum]. PAS_chr4_0874_Signal peptidase, no gene assigned.
- PAS_chr4_0874_sp [endoplasmic reticulum] -> PAS_chr4_0874_sp [cytoplasm]. PAS_chr4_0874_export sp to cytosol, no gene assigned.
- 8 Ubiquitin_for_Transfer [cytoplasm] + PAS_chr4_0874_misf_G5 [endoplasmic reticulum] -> 8 Ubiquitin [cytoplasm] + PAS_chr4_0874_misf_G6 [cytoplasm]. PAS_chr4_0874_ERADM_sec_Sbh1p_Sss1p_Ssh1p_Cdc48p_Ubx2p_Ufd1p_Npl4p_complex, no gene assigned.
- PAS_chr4_0874_COP_coated [endoplasmic reticulum] -> PAS_chr4_0874_COP_coated [cytoplasm]. PAS_chr4_0874_COPII_common_ERGLA_Sec12p_Sar1p_Sec23p_Sec24p_Erv29p COPII formation, no gene assigned.
- H2O [cytoplasm] + GTP [cytoplasm] + PAS_chr4_0874_COP_coated [cytoplasm] -> H+ [cytoplasm] + Phosphate [cytoplasm] + GDP [cytoplasm] + PAS_chr4_0874 [Golgi]. PAS_chr4_0874_COPII_common_ERGLA_Ypt1p_Uso1p_bug1p_Bet3p_Bet5p_Trs20p_Trs23p_Trs31p_Trs33p COPII fusion, no gene assigned.
- 2 H2O [cytoplasm] + 2 GTP [cytoplasm] + PAS_chr4_0874_mature [Golgi] -> 2 H+ [cytoplasm] + 2 Phosphate [cytoplasm] + 2 GDP [cytoplasm] + PAS_chr4_0874_mature_COPI_G1 [cytoplasm]. PAS chr4 0874 mature GLER COPI formation Arf1p Gea2p Rer1p Erd2p Cop1p Sec26p Sec27p Sec21p Ret2p Sec28p Ret3p, no gene assigned.
- PAS_chr4_0874_mature_COPI_G1 [cytoplasm] -> PAS_chr4_0874_mature [endoplasmic reticulum]. PAS chr4 0874 mature GLER COPI uncoating and fission Rer1p Ret2p Cop1p Sec27p Sec21p Bet1p, no gene assigned.
- PAS_chr4_0874_mature [endoplasmic reticulum] -> PAS_chr4_0874_folding [endoplasmic reticulum membrane]. PAS_chr4_0874_mature_GLER3_final demand, no gene assigned.
- PAS_chr4_0874_folding [endoplasmic reticulum membrane] -> NTMELYSH_no_2_fwd_complex [cytoplasm]. NTMELYSH_no_2_fwd_complex_formation, no gene assigned.
- 8 H2O [cytoplasm] + 8 ATP [cytoplasm] + PAS_chr4_0877_translocate_3 [cytoplasm] -> 8 H+ [cytoplasm] + 8 Phosphate [cytoplasm] + 8 ADP [cytoplasm] + PAS_chr4_0877 [endoplasmic reticulum]. PAS_chr4_0877_Post_translation_PSTA_sec_BIP_NEFS_complex, no gene assigned.
- H2O [cytoplasm] + PAS_chr4_0877_translocate_3 [cytoplasm] -> PAS_chr4_0877 [endoplasmic reticulum] + PAS_chr4_0877_sp [endoplasmic reticulum]. PAS_chr4_0877_Signal peptidase, no gene assigned.
- PAS_chr4_0877_sp [endoplasmic reticulum] -> PAS_chr4_0877_sp [cytoplasm]. PAS_chr4_0877_export sp to cytosol, no gene assigned.
- 8 Ubiquitin_for_Transfer [cytoplasm] + PAS_chr4_0877_M9_misf_G5 [endoplasmic reticulum] -> 8 Ubiquitin [cytoplasm] + PAS_chr4_0877_M9_misf_G6 [cytoplasm]. PAS_chr4_0877_M9_Survaliancecplx formation of misfoled protein_Yos9p_Hrd1p_Hrd3p, no gene assigned.
- PAS_chr4_0877_M9_misf_G6 [cytoplasm] -> 2 N-Acetyl-D-glucosamine 1-phosphate [cytoplasm] + 7 D-Mannose [endoplasmic reticulum] + PAS_chr4_0877_misfolding [cytoplasm]. PAS chr4 0877 M9 ERAD sec Dsk2p Rad23p Png1p Uba1p complex, no gene assigned.
- PAS_chr4_0877_M8_COP_coated [endoplasmic reticulum] -> PAS_chr4_0877_M8_COP_coated [cytoplasm]. PAS_chr4_0877_M8_COPII_common_ERGLA_Sec12p_Sar1p_Sec23p_Sec24p_Erv29p COPII formation, no gene assigned.
- H2O [cytoplasm] + GTP [cytoplasm] + PAS_chr4_0877_M8_COP_coated [cytoplasm] -> H+ [cytoplasm] + Phosphate [cytoplasm] + GDP [cytoplasm] + PAS_chr4_0877_M8 [Golgi]. PAS_chr4_0877_M8_COPII_common_ERGLA_Ypt1p_Uso1p_Bet3p_Bet5p_Trs20p_Trs23p_Trs31p_Trs33p COPII fusion, no gene assigned.
- PAS_chr4_0877_M8_GNG_G4_mature [Golgi] -> PAS_chr4_0877_folding [mitochondrion]. PAS chr4 0877 M8 GNG G4 mature transportFromGolgiToOthercompartment, no gene assigned.
- PAS_chr4_0877_folding [mitochondrion] -> MALSUCCtm_no_2_fwd_complex [cytoplasm]. MALSUCCtm_no_2_fwd_complex_formation, no gene assigned.
- PAS_chr4_0877_folding [mitochondrion] -> MALSUCCtm_no_2_rvs_complex [cytoplasm]. MALSUCCtm_no_2_rvs_complex_formation, no gene assigned.
- PAS_chr4_0877_folding [mitochondrion] -> MALtm_no_2_fwd_complex [cytoplasm]. MALtm_no_2_fwd_complex_formation, no gene assigned.
- PAS_chr4_0877_folding [mitochondrion] -> SUCCtm_no_1_fwd_complex [cytoplasm]. SUCCtm_no_1_fwd_complex_formation, no gene assigned.
- PAS_chr4_0877_folding [mitochondrion] -> SUCFUMtm_no_1_fwd_complex [cytoplasm]. SUCFUMtm_no_1_fwd_complex_formation, no gene assigned.
- PAS_chr4_0892_peptide [cytoplasm] -> PAS_chr4_0892_peptide [mitochondrion]. Importing PAS_chr4_0892 into m, no gene assigned.
- PAS_chr4_0892_subunit [mitochondrion] -> PAS_chr4_0892_subunit [cytoplasm]. export PAS_chr4_0892 subunit from m, no gene assigned.
- PAS_chr4_0906_peptide [cytoplasm] -> PAS_chr4_0906_peptide [nucleus]. Importing PAS_chr4_0906 into n, no gene assigned.
- PAS_chr4_0906_subunit [nucleus] -> PAS_chr4_0906_subunit [cytoplasm]. export PAS_chr4_0906 subunit from n, no gene assigned.
- 3 H2O [cytoplasm] + 3 ATP [cytoplasm] + PAS_chr4_0953_translocate_3 [cytoplasm] -> 3 H+ [cytoplasm] + 3 Phosphate [cytoplasm] + 3 ADP [cytoplasm] + PAS_chr4_0953 [endoplasmic reticulum]. PAS_chr4_0953_Post_translation_PSTA_sec_BIP_NEFS_complex, no gene assigned.
- H2O [cytoplasm] + PAS_chr4_0953_translocate_3 [cytoplasm] -> PAS_chr4_0953 [endoplasmic reticulum] + PAS_chr4_0953_sp [endoplasmic reticulum]. PAS_chr4_0953_Signal peptidase, no gene assigned.
- PAS_chr4_0953_sp [endoplasmic reticulum] -> PAS_chr4_0953_sp [cytoplasm]. PAS_chr4_0953_export sp to cytosol, no gene assigned.
- 8 Ubiquitin_for_Transfer [cytoplasm] + PAS_chr4_0953_GPI_G6_misf_G5 [endoplasmic reticulum] -> 8 Ubiquitin [cytoplasm] + PAS_chr4_0953_GPI_G6_misf_G6 [cytoplasm]. PAS chr4 0953 GPI G6 ERADM sec Sbh1p Sss1p Ssh1p Cdc48p Ubx2p Ufd1p Npl4p complex, no gene assigned.
- PAS_chr4_0953_GPI_G6_GPI_G1_COP [endoplasmic reticulum] -> PAS_chr4_0953_GPI_G6_GPI_G2_COP [cytoplasm]. PAS_chr4_0953_GPI_G6_COPII_GPI_ERGLB_Sec13p_Sec31p_Sec16p_Sed4p_Sec5p_Sec17p COPII formation, no gene assigned.
- H2O [cytoplasm] + GTP [cytoplasm] + PAS_chr4_0953_GPI_G6_GPI_G2_COP [cytoplasm] -> H+ [cytoplasm] + Phosphate [cytoplasm] + GDP [cytoplasm] + PAS_chr4_0953_GPI_G6 [Golgi]. PAS_chr4_0953_GPI_G6_COPII_GPI_ERGLB_Ypt1p_Uso1p_Bet3p_Bet5p_Trs20p_Trs23p_Trs31p_Trs33p_complex COPII fusion, no gene assigned.